One subsystem of AGORA2 Escherichia coli KTE95, a genome-scale metabolic model of Escherichia coli KTE95, version 2.01: 13 reactions and 18 genes.

- ATP + pantetheine <=> ADP + proton + Pantetheine 4-phosphate in the cytosol. ATP:Pantothenate 4-Phosphotransferase (EC 2.7.1.33), encoded by WGY_RS02320.
- ATP + proton + Pantetheine 4-phosphate => Dephospho-CoA + Diphosphate in the cytosol. Phosphopantetheine Adenylyltransferase (Ec 2.7.7.3), encoded by WGY_RS04075 or WP_001171873.1.
- ATP + Dephospho-CoA => ADP + Coenzyme A + proton in the cytosol. Dephospho Coenzyme A Kinase (EC 2.7.1.24), encoded by WGY_RS22570 or WP_001269513.1.
- 2-Dehydropantoate <=> 3-methyl-2-oxobutanoate + formaldehyde in the cytosol. 2 dehydropantoate formaldehyde lyase 3 methyl 2 oxobutanoate forming, encoded by WGY_RS02165.
- 3-methyl-2-oxobutanoate + Water + 5,10-Methylenetetrahydrofolate => 2-Dehydropantoate + 5,6,7,8-Tetrahydrofolate in the cytosol. 3-methyl-2-oxobutanoate hydroxymethyltransferase (EC 2.1.2.11), encoded by (WGY_RS22415 or WP_000805471.1) or WGY_RS02165.
- 2-Dehydropantoate + proton + Nicotinamide adenine dinucleotide phosphate - reduced <=> Nicotinamide adenine dinucleotide phosphate + (R)-Pantoate in the cytosol. 2 dehydropantoate 2 reductase (EC 1.1.1.169), encoded by (WGY_RS03325 or WP_000024951.1) or (WP_000705865.1 or WGY_RS21105) or (WGY_RS21105 or WP_000705865.1).
- beta-alanine + ATP + (R)-Pantoate => AMP + proton + (R)-Pantothenate + Diphosphate in the cytosol. pantothenate synthase (EC 6.3.2.1), encoded by WP_000905382.1 or WGY_RS22420.
- ATP + (R)-Pantothenate => D-4-Phosphopantothenate + ADP + proton in the cytosol. Pantothenate Kinase (EC 2.7.1.33), encoded by WGY_RS02320 or WGY_RS02320.
- D-4-Phosphopantothenate + ATP + L-cysteine => N-((R)-4-Phosphopantothenoyl)-L-cysteine + AMP + proton + Diphosphate in the cytosol. Phosphopantothenate-Cysteine Ligase (EC 6.3.2.-, 6.3.2.5), encoded by WGY_RS04050.
- N-((R)-4-Phosphopantothenoyl)-L-cysteine + proton => Carbon dioxide + Pantetheine 4-phosphate in the cytosol. Phosphopantothenoylcysteine Decarboxylase (EC 4.1.1.36), encoded by WGY_RS04050 and (WGY_RS04050 or WP_000050153.1).
- D-4-Phosphopantothenate + CTP + L-cysteine => N-((R)-4-Phosphopantothenoyl)-L-cysteine + CMP + proton + Diphosphate in the cytosol. (R)-4-Phosphopantothenate:L-Cysteine Ligase Ec:6.3.2.5, encoded by WGY_RS04050.
- apoprotein + Coenzyme A => acyl carrier protein + proton + adenosine 3,5-bismonophosphate(4-) in the cytosol. acyl-carrier protein synthase (EC 2.7.8.7), encoded by WGY_RS09560.
- acyl carrier protein + Water => apoprotein + proton + Pantetheine 4-phosphate in the cytosol. [acyl-carrier-protein] phosphodiesterase (EC 3.1.4.14), encoded by WGY_RS21215.

Subsystem: CoA synthesis